# One carbon pool by folate - Janthinobacterium sp. 17J80-10
KEGG pathway jaj00670
Organism: Janthinobacterium sp. 17J80-10 (Prokaryotes > Bacteria > Betaproteobacteria > Janthinobacterium)
Genes are placed on KEGG's reference pathway by orthology. The organism may not use every step.
Class: Metabolism > Metabolism of cofactors and vitamins

## C1-unit interconversion, prokaryotes (module M00140, partly present)
(1) Tetrahydrofolate <=> 5,10-Methylenetetrahydrofolate. 5,10-Methylenetetrahydrofolate + Glycine + H2O <=> Tetrahydrofolate + L-Serine (R00945, EC 2.1.2.1). Catalysed by glycine hydroxymethyltransferase: EKL02_14325.
(2) 5,10-Methylenetetrahydrofolate <=> 5,10-Methenyltetrahydrofolate. 5,10-Methylenetetrahydrofolate + NADP+ <=> 5,10-Methenyltetrahydrofolate + NADPH (R01220, EC 1.5.1.5). Catalysed by methylenetetrahydrofolate dehydrogenase (NADP+) / methenyltetrahydrofolate cyclohydrolase: folD (EKL02_06605).
(3) 5,10-Methenyltetrahydrofolate <=> 10-Formyltetrahydrofolate. 5,10-Methenyltetrahydrofolate + H2O <=> 10-Formyltetrahydrofolate + H+ (R01655, EC 3.5.4.9). Catalysed by methylenetetrahydrofolate dehydrogenase (NADP+) / methenyltetrahydrofolate cyclohydrolase: folD.
(4) 10-Formyltetrahydrofolate <=> Tetrahydrofolate. Reaction R00943. No gene is listed for this step.

## Methionine degradation (module M00035, partly present)
(1) L-Methionine => S-Adenosyl-L-methionine. Orthophosphate + Diphosphate + S-Adenosyl-L-methionine <=> ATP + L-Methionine + H2O (R00177, EC 2.5.1.6). Catalysed by S-adenosylmethionine synthetase: EKL02_03345.
(2) S-Adenosyl-L-methionine => S-Adenosyl-L-homocysteine. Reaction R04858. No gene is listed for this step.
(3) S-Adenosyl-L-homocysteine => L-Homocysteine. S-Adenosyl-L-homocysteine + H2O <=> Adenosine + L-Homocysteine (R00192, EC 3.13.2.1). Catalysed by adenosylhomocysteinase: EKL02_03355.
(4) L-Serine + L-Homocysteine => L-Cystathionine. Reaction R01290. No gene is listed for this step.

## Further reactions
- 5-Methyltetrahydrofolate <=> Tetrahydrofolate. 5-Methyltetrahydrofolate + L-Homocysteine <=> Tetrahydrofolate + L-Methionine (R00946, EC 2.1.1.13). Catalysed by 5-methyltetrahydrofolate--homocysteine methyltransferase: metH (EKL02_02545).
- Tetrahydrofolate <=> 5,10-Methylenetetrahydrofolate. [Protein]-S8-aminomethyldihydrolipoyllysine + Tetrahydrofolate <=> Dihydrolipoylprotein + 5,10-Methylenetetrahydrofolate + Ammonia (R04125, EC 2.1.2.10). Catalysed by glycine cleavage system T protein (aminomethyltransferase): gcvT (EKL02_05850).
- 5,10-Methylenetetrahydrofolate <=> Dihydrofolate. dUMP + 5,10-Methylenetetrahydrofolate <=> Dihydrofolate + dTMP (R02101, EC 2.1.1.45). Catalysed by thymidylate synthase: EKL02_07595.
- Dihydrofolate <=> Tetrahydrofolate. Tetrahydrofolate + NAD+ <=> Dihydrofolate + NADH + H+ (R00936, EC 1.5.1.3). Catalysed by dihydrofolate reductase: EKL02_13965.
- Dihydrofolate <=> Tetrahydrofolate. Tetrahydrofolate + NADP+ <=> Dihydrofolate + NADPH + H+ (R00939, EC 1.5.1.3). Catalysed by dihydrofolate reductase: EKL02_13965.
- 5,10-Methylenetetrahydrofolate => 5-Methyltetrahydrofolate. 5-Methyltetrahydrofolate + NAD+ <=> 5,10-Methylenetetrahydrofolate + NADH + H+ (R07168, EC 1.5.1.54). Catalysed by methylenetetrahydrofolate reductase (NADH): metF (EKL02_03365).
- 5,10-Methenyltetrahydrofolate => Folinic acid. Folinic acid <=> 5,10-Methenyltetrahydrofolate + H2O (R02300, EC 2.1.2.10). Catalysed by glycine cleavage system T protein (aminomethyltransferase): gcvT.
- Folinic acid => 5,10-Methenyltetrahydrofolate. ATP + Folinic acid + H+ <=> ADP + Orthophosphate + 5,10-Methenyltetrahydrofolate (R02301, EC 6.3.3.2). Catalysed by 5-formyltetrahydrofolate cyclo-ligase: EKL02_03375.
- 5,10-Methenyltetrahydrofolate => Tetrahydrofolate. 5'-Phosphoribosylglycinamide + 5,10-Methenyltetrahydrofolate + H2O <=> 5'-Phosphoribosyl-N-formylglycinamide + Tetrahydrofolate (R04326, EC 2.1.2.2). Catalysed by phosphoribosylglycinamide formyltransferase 1: EKL02_14785.
- 10-Formyltetrahydrofolate => Tetrahydrofolate. 10-Formyltetrahydrofolate + H2O <=> Formate + Tetrahydrofolate (R00944, EC 3.5.1.10). Catalysed by formyltetrahydrofolate deformylase: purU (EKL02_11900).
- 10-Formyltetrahydrofolate <=> Tetrahydrofolate. 10-Formyltetrahydrofolate + 5'-Phosphoribosylglycinamide <=> Tetrahydrofolate + 5'-Phosphoribosyl-N-formylglycinamide (R04325, EC 2.1.2.2). Catalysed by phosphoribosylglycinamide formyltransferase 1: EKL02_14785.
- 10-Formyltetrahydrofolate <=> Tetrahydrofolate. 10-Formyltetrahydrofolate + 1-(5'-Phosphoribosyl)-5-amino-4-imidazolecarboxamide <=> Tetrahydrofolate + 1-(5'-Phosphoribosyl)-5-formamido-4-imidazolecarboxamide (R04560, EC 2.1.2.3). Catalysed by phosphoribosylaminoimidazolecarboxamide formyltransferase / IMP cyclohydrolase: purH (EKL02_17155).
- Folate => Tetrahydrofolate. Tetrahydrofolate + 2 NAD+ <=> Folate + 2 NADH + 2 H+ (R00937, EC 1.5.1.3). Catalysed by dihydrofolate reductase: EKL02_13965.
- Folate => Tetrahydrofolate. Tetrahydrofolate + 2 NADP+ <=> Folate + 2 NADPH + 2 H+ (R00940, EC 1.5.1.3). Catalysed by dihydrofolate reductase: EKL02_13965.
- Folate <=> Dihydrofolate. Dihydrofolate + NAD+ <=> Folate + NADH + H+ (R02235, EC 1.5.1.3). Catalysed by dihydrofolate reductase: EKL02_13965.
- Folate <=> Dihydrofolate. Dihydrofolate + NADP+ <=> Folate + NADPH + H+ (R02236, EC 1.5.1.3). Catalysed by dihydrofolate reductase: EKL02_13965.

## Other genes on the map
- gcvP (EKL02_05860): glycine dehydrogenase (aminomethyl-transferring) [K00281; EC 1.4.4.2]
- lpdA (EKL02_00695): dihydrolipoyl dehydrogenase [K00382; EC 1.8.1.4]
- lpdA (EKL02_06625): dihydrolipoyl dehydrogenase [K00382; EC 1.8.1.4]
- EKL02_10190: dihydrolipoyl dehydrogenase [K00382; EC 1.8.1.4]
- lpdA (EKL02_12185): dihydrolipoyl dehydrogenase [K00382; EC 1.8.1.4]
- gcvH (EKL02_05855): glycine cleavage system protein GcvH [K02437]

## Modules complete in this genome
- Tetrahydrofolate biosynthesis, GTP => THF (M00126)
- Glycine cleavage system (M00621)
